Pathway: Lysine biosynthesis - Chlamydia psittaci Mat116
KEGG pathway cpsa00300
Organism: Chlamydia psittaci Mat116 (Prokaryotes > Bacteria > Chlamydiota > Chlamydia)
The steps and any description are KEGG's general ones. This genome's genes are matched to them by orthology.
Class: Metabolism > Amino acid metabolism

[Lysine biosynthesis, DAP aminotransferase pathway, aspartate => lysine (module M00527, partly present)]
(1) L-Aspartate => 4-Phospho-L-aspartate. ATP + L-Aspartate <=> ADP + 4-Phospho-L-aspartate (R00480, EC 2.7.2.4). Catalysed by aspartate kinase: AO9_03645.
(2) 4-Phospho-L-aspartate => L-Aspartate 4-semialdehyde. L-Aspartate 4-semialdehyde + Orthophosphate + NADP+ <=> 4-Phospho-L-aspartate + NADPH + H+ (R02291, EC 1.2.1.11). Catalysed by aspartate-semialdehyde dehydrogenase: AO9_03650.
(3) L-Aspartate 4-semialdehyde => (2S,4S)-4-Hydroxy-2,3,4,5-tetrahydrodipicolinate. L-Aspartate 4-semialdehyde + Pyruvate <=> (2S,4S)-4-Hydroxy-2,3,4,5-tetrahydrodipicolinate + H2O (R10147, EC 4.3.3.7). Catalysed by 4-hydroxy-tetrahydrodipicolinate synthase: AO9_03640.
(4) (2S,4S)-4-Hydroxy-2,3,4,5-tetrahydrodipicolinate => 2,3,4,5-Tetrahydrodipicolinate. 2,3,4,5-Tetrahydrodipicolinate + NAD+ + H2O <=> (2S,4S)-4-Hydroxy-2,3,4,5-tetrahydrodipicolinate + NADH + H+ (R04198, EC 1.17.1.8). Catalysed by 4-hydroxy-tetrahydrodipicolinate reductase: AO9_03655. Alternatively: 2,3,4,5-Tetrahydrodipicolinate + NADP+ + H2O <=> (2S,4S)-4-Hydroxy-2,3,4,5-tetrahydrodipicolinate + NADPH + H+ (R04199, EC 1.17.1.8). Catalysed by 4-hydroxy-tetrahydrodipicolinate reductase: AO9_03655.
(5) 2,3,4,5-Tetrahydrodipicolinate <=> LL-2,6-Diaminoheptanedioate. LL-2,6-Diaminoheptanedioate + 2-Oxoglutarate <=> 2,3,4,5-Tetrahydrodipicolinate + L-Glutamate + H2O (R07613, EC 2.6.1.83). Catalysed by LL-diaminopimelate aminotransferase: AO9_01340.
(6) LL-2,6-Diaminoheptanedioate <=> meso-2,6-Diaminoheptanedioate (R02735, EC 5.1.1.7). Catalysed by diaminopimelate epimerase: dapF (AO9_01215).
(7) meso-2,6-Diaminoheptanedioate => L-Lysine. Reaction R00451. No gene is listed for this step.

[Further reactions]
meso-2,6-Diaminoheptanedioate => UDP-N-acetylmuramoyl-L-alanyl-gamma-D-glutamyl-meso-2,6-diaminopimelate. ATP + UDP-N-acetylmuramoyl-L-alanyl-D-glutamate + meso-2,6-Diaminoheptanedioate <=> ADP + Orthophosphate + UDP-N-acetylmuramoyl-L-alanyl-gamma-D-glutamyl-meso-2,6-diaminopimelate (R02788, EC 6.3.2.13). Catalysed by UDP-N-acetylmuramoyl-L-alanyl-D-glutamate--2,6-diaminopimelate ligase: murE (AO9_01955).
UDP-N-acetylmuramoyl-L-alanyl-gamma-D-glutamyl-meso-2,6-diaminopimelate => UDP-N-acetylmuramoyl-L-alanyl-D-glutamyl-6-carboxy-L-lysyl-D-alanyl-D-alanine. ATP + UDP-N-acetylmuramoyl-L-alanyl-gamma-D-glutamyl-meso-2,6-diaminopimelate + D-Alanyl-D-alanine <=> ADP + Orthophosphate + UDP-N-acetylmuramoyl-L-alanyl-D-glutamyl-6-carboxy-L-lysyl-D-alanyl-D-alanine (R04617, EC 6.3.2.10). Catalysed by UDP-N-acetylmuramoyl-tripeptide--D-alanyl-D-alanine ligase: AO9_04455.

[Compounds on the reference map, across all species]
Acetyl-CoA; 2-Oxoglutarate; L-Lysine; L-Aspartate; L-Homoserine; 2-Oxoadipate; L-Aspartate 4-semialdehyde; N6-(L-1,3-Dicarboxypropyl)-L-lysine; LL-2,6-Diaminoheptanedioate; meso-2,6-Diaminoheptanedioate; L-2-Aminoadipate; (R)-2-Hydroxybutane-1,2,4-tricarboxylate; 4-Phospho-L-aspartate; L-2-Amino-6-oxoheptanedioate; 2,3,4,5-Tetrahydrodipicolinate; (Z)-But-1-ene-1,2,4-tricarboxylate; L-2-Aminoadipate 6-semialdehyde; N6-Acetyl-LL-2,6-diaminoheptanedioate; N-Succinyl-LL-2,6-diaminoheptanedioate; N-Succinyl-2-L-amino-6-oxoheptanedioate; UDP-N-acetylmuramoyl-L-alanyl-gamma-D-glutamyl-meso-2,6-diaminopimelate; UDP-N-acetylmuramoyl-L-alanyl-D-glutamyl-6-carboxy-L-lysyl-D-alanyl-D-alanine; alpha-Aminoadipoyl-S-acyl enzyme; N-Acetyl-L-2-amino-6-oxopimelate; L-2-Aminoadipate adenylate; Homoisocitrate; L-Pyrrolysine; LysW-gamma-L-alpha-aminoadipate; LysW-gamma-L-alpha-aminoadipyl 6-phosphate; LysW-gamma-L-alpha-aminoadipate 6-semialdehyde; LysW-gamma-L-lysine; (2S,4S)-4-Hydroxy-2,3,4,5-tetrahydrodipicolinate; (2R,3R)-3-Methylornithine; (2R,3R)-3-Methylornithinyl-N6-lysine; (2R,3R)-3-Methylglutamyl-5-semialdehyde-N6-lysine

[Related pathways]
Glycolysis / Gluconeogenesis; Citrate cycle (TCA cycle); Alanine, aspartate and glutamate metabolism; Glycine, serine and threonine metabolism; Lysine degradation; Peptidoglycan biosynthesis; Pyruvate metabolism
